A KEGG organism pathway
Organism: Paracoccus aminophilus (Prokaryotes > Bacteria > Alphaproteobacteria > Paracoccus) (part 1 of 3)
Projected from a reference pathway through KEGG orthologs, so not all of it need apply to this organism.

Reaction sequence 1
(1) Pyruvate <=> (S)-2-Acetolactate. (S)-2-Acetolactate + CO2 <=> 2 Pyruvate (R00226, EC 2.2.1.6). Catalysed by acetolactate synthase I/II/III large subunit: JCM7686_0439, JCM7686_1849, JCM7686_2429, JCM7686_2722, JCM7686_2723; acetolactate synthase I/III small subunit: JCM7686_2430.
(2) (S)-2-Acetolactate <=> 3-Hydroxy-3-methyl-2-oxobutanoic acid (R05071, EC 1.1.1.86). Catalysed by ketol-acid reductoisomerase: JCM7686_1320.
(3) 3-Hydroxy-3-methyl-2-oxobutanoic acid <=> (R)-2,3-Dihydroxy-3-methylbutanoate. (R)-2,3-Dihydroxy-3-methylbutanoate + NADP+ <=> 3-Hydroxy-3-methyl-2-oxobutanoic acid + NADPH + H+ (R04440, EC 1.1.1.86). Catalysed by ketol-acid reductoisomerase: JCM7686_1320.
Alternative to steps 2-3: (S)-2-Acetolactate => (R)-2,3-Dihydroxy-3-methylbutanoate. (R)-2,3-Dihydroxy-3-methylbutanoate + NADP+ <=> (S)-2-Acetolactate + NADPH + H+ (R04439, EC 1.1.1.86). Catalysed by ketol-acid reductoisomerase: JCM7686_1320.
(4) (R)-2,3-Dihydroxy-3-methylbutanoate <=> 3-Methyl-2-oxobutanoic acid. (R)-2,3-Dihydroxy-3-methylbutanoate <=> 3-Methyl-2-oxobutanoic acid + H2O (R04441, EC 4.2.1.9). Catalysed by dihydroxy-acid dehydratase: JCM7686_3348.
(5) 3-Methyl-2-oxobutanoic acid <=> L-Valine. L-Valine + 2-Oxoglutarate <=> 3-Methyl-2-oxobutanoic acid + L-Glutamate (R01214, EC 2.6.1.42). Catalysed by branched-chain amino acid aminotransferase: JCM7686_3005.
(6) New starting compound: 2-Oxobutanoate <=> (S)-2-Aceto-2-hydroxybutanoate. Pyruvate + 2-Oxobutanoate <=> (S)-2-Aceto-2-hydroxybutanoate + CO2 (R08648, EC 2.2.1.6). Catalysed by acetolactate synthase I/II/III large subunit: JCM7686_0439, JCM7686_1849, JCM7686_2429, JCM7686_2722, JCM7686_2723; acetolactate synthase I/III small subunit: JCM7686_2430.
(7) (S)-2-Aceto-2-hydroxybutanoate <=> (R)-3-Hydroxy-3-methyl-2-oxopentanoate (R05069, EC 1.1.1.86). Catalysed by ketol-acid reductoisomerase: JCM7686_1320.
(8) (R)-3-Hydroxy-3-methyl-2-oxopentanoate <=> (R)-2,3-Dihydroxy-3-methylpentanoate. (R)-2,3-Dihydroxy-3-methylpentanoate + NADP+ <=> (R)-3-Hydroxy-3-methyl-2-oxopentanoate + NADPH + H+ (R05068, EC 1.1.1.86). Catalysed by ketol-acid reductoisomerase: JCM7686_1320.
(9) (R)-2,3-Dihydroxy-3-methylpentanoate <=> (S)-3-Methyl-2-oxopentanoic acid. (R)-2,3-Dihydroxy-3-methylpentanoate <=> (S)-3-Methyl-2-oxopentanoic acid + H2O (R05070, EC 4.2.1.9). Catalysed by dihydroxy-acid dehydratase: JCM7686_3348.
(10) (S)-3-Methyl-2-oxopentanoic acid <=> L-Isoleucine. L-Isoleucine + 2-Oxoglutarate <=> (S)-3-Methyl-2-oxopentanoic acid + L-Glutamate (R02199, EC 2.6.1.42). Catalysed by branched-chain amino acid aminotransferase: JCM7686_3005.

Reaction sequence 2
(1) Phosphoenolpyruvate + D-Erythrose 4-phosphate <=> 2-Dehydro-3-deoxy-D-arabino-heptonate 7-phosphate. Phosphoenolpyruvate + D-Erythrose 4-phosphate + H2O <=> 2-Dehydro-3-deoxy-D-arabino-heptonate 7-phosphate + Orthophosphate (R01826, EC 2.5.1.54). Catalysed by 3-deoxy-7-phosphoheptulonate synthase: JCM7686_2068.
(2) 2-Dehydro-3-deoxy-D-arabino-heptonate 7-phosphate <=> 3-Dehydroquinate. 2-Dehydro-3-deoxy-D-arabino-heptonate 7-phosphate <=> 3-Dehydroquinate + Orthophosphate (R03083, EC 4.2.3.4). Catalysed by 3-dehydroquinate synthase: JCM7686_1565.
(3) 3-Dehydroquinate <=> 3-Dehydroshikimate. 3-Dehydroquinate <=> 3-Dehydroshikimate + H2O (R03084, EC 4.2.1.10). Catalysed by 3-dehydroquinate dehydratase II: JCM7686_0129.
(4) 3-Dehydroshikimate <=> Shikimate. Shikimate + NADP+ <=> 3-Dehydroshikimate + NADPH + H+ (R02413, EC 1.1.1.25). Catalysed by shikimate dehydrogenase: JCM7686_3459.
(5) Shikimate <=> Shikimate 3-phosphate. ATP + Shikimate <=> ADP + Shikimate 3-phosphate (R02412, EC 2.7.1.71). Catalysed by shikimate kinase: JCM7686_1566.
(6) Shikimate 3-phosphate <=> 5-O-(1-Carboxyvinyl)-3-phosphoshikimate. Phosphoenolpyruvate + Shikimate 3-phosphate <=> Orthophosphate + 5-O-(1-Carboxyvinyl)-3-phosphoshikimate (R03460, EC 2.5.1.19). Catalysed by 3-phosphoshikimate 1-carboxyvinyltransferase: JCM7686_2488.
(7) 5-O-(1-Carboxyvinyl)-3-phosphoshikimate <=> Chorismate. 5-O-(1-Carboxyvinyl)-3-phosphoshikimate <=> Chorismate + Orthophosphate (R01714, EC 4.2.3.5). Catalysed by chorismate synthase: JCM7686_0904.

Reaction sequence 3
(1) Chorismate <=> Anthranilate. Chorismate + Ammonia <=> Anthranilate + Pyruvate + H2O (R00985, EC 4.1.3.27). Catalysed by anthranilate synthase component I: JCM7686_0763; anthranilate synthase component II: JCM7686_0759. Alternatively: Chorismate + L-Glutamine <=> Anthranilate + Pyruvate + L-Glutamate (R00986, EC 4.1.3.27). Catalysed by anthranilate synthase component I: JCM7686_0763; anthranilate synthase component II: JCM7686_0759.
(2) Anthranilate <=> N-(5-Phospho-D-ribosyl)anthranilate. N-(5-Phospho-D-ribosyl)anthranilate + Diphosphate <=> Anthranilate + 5-Phospho-alpha-D-ribose 1-diphosphate (R01073, EC 2.4.2.18). Catalysed by anthranilate phosphoribosyltransferase: JCM7686_0758.
(3) N-(5-Phospho-D-ribosyl)anthranilate <=> 1-(2-Carboxyphenylamino)-1-deoxy-D-ribulose 5-phosphate (R03509, EC 5.3.1.24). Catalysed by phosphoribosylanthranilate isomerase: JCM7686_1290.
(4) 1-(2-Carboxyphenylamino)-1-deoxy-D-ribulose 5-phosphate <=> Indoleglycerol phosphate. 1-(2-Carboxyphenylamino)-1-deoxy-D-ribulose 5-phosphate <=> Indoleglycerol phosphate + CO2 + H2O (R03508, EC 4.1.1.48). Catalysed by indole-3-glycerol phosphate synthase: JCM7686_0756.
(5) Indoleglycerol phosphate <=> L-Tryptophan. L-Serine + Indoleglycerol phosphate <=> L-Tryptophan + D-Glyceraldehyde 3-phosphate + H2O (R02722, EC 4.2.1.20). Catalysed by tryptophan synthase alpha chain: JCM7686_1978; tryptophan synthase beta chain: JCM7686_1292.

Reaction sequence 4
(1) Acetyl-CoA + Oxaloacetate <=> Citrate. Citrate + CoA <=> Acetyl-CoA + H2O + Oxaloacetate (R00351, EC 2.3.3.1, 2.3.3.5). Catalysed by citrate synthase: JCM7686_2341; 2-methylcitrate synthase: JCM7686_pAMI6p128.
(2) Citrate <=> cis-Aconitate. Citrate <=> cis-Aconitate + H2O (R01325, EC 4.2.1.3). Catalysed by aconitate hydratase: JCM7686_0938.
(3) cis-Aconitate <=> Isocitrate. Isocitrate <=> cis-Aconitate + H2O (R01900, EC 4.2.1.3). Catalysed by aconitate hydratase: JCM7686_0938.
(4) Isocitrate <=> Glyoxylate. Isocitrate <=> Succinate + Glyoxylate (R00479, EC 4.1.3.1). Catalysed by isocitrate/methylisocitrate lyase: JCM7686_pAMI6p121.
(5) Acetyl-CoA + Glyoxylate <=> (S)-Malate. (S)-Malate + CoA <=> Acetyl-CoA + H2O + Glyoxylate (R00472, EC 2.3.3.9). Catalysed by malate synthase: JCM7686_1627, JCM7686_pAMI6p120.
(6) (S)-Malate <=> Oxaloacetate. (S)-Malate + NAD+ <=> Oxaloacetate + NADH + H+ (R00342, EC 1.1.1.37). Catalysed by malate dehydrogenase: JCM7686_2576.

Reaction sequence 5
(1) 3-Methyl-2-oxobutanoic acid + Acetyl-CoA <=> alpha-Isopropylmalate. alpha-Isopropylmalate + CoA <=> Acetyl-CoA + 3-Methyl-2-oxobutanoic acid + H2O (R01213, EC 2.3.3.13). Catalysed by 2-isopropylmalate synthase: JCM7686_1604, JCM7686_1639.
(2) alpha-Isopropylmalate <=> (2R,3S)-3-Isopropylmalate. alpha-Isopropylmalate <=> 2-Isopropylmaleate + H2O (R03968, EC 4.2.1.33). Catalysed by 3-isopropylmalate/(R)-2-methylmalate dehydratase large subunit: JCM7686_0373; 3-isopropylmalate/(R)-2-methylmalate dehydratase small subunit: JCM7686_0371. Then: (2R,3S)-3-Isopropylmalate <=> 2-Isopropylmaleate + H2O (R04001, EC 4.2.1.33). Catalysed by 3-isopropylmalate/(R)-2-methylmalate dehydratase large subunit: JCM7686_0373; 3-isopropylmalate/(R)-2-methylmalate dehydratase small subunit: JCM7686_0371.
(3) (2R,3S)-3-Isopropylmalate => 4-Methyl-2-oxopentanoate. (2R,3S)-3-Isopropylmalate + NAD+ <=> (2S)-2-Isopropyl-3-oxosuccinate + NADH + H+ (R04426, EC 1.1.1.85). Catalysed by 3-isopropylmalate dehydrogenase: JCM7686_0267. Then: 4-Methyl-2-oxopentanoate + CO2 <=> (2S)-2-Isopropyl-3-oxosuccinate (R01652). Non-enzymatic.

Reaction sequence 6
(1) D-Glucose 1-phosphate <=> dTDP-glucose. dTTP + D-Glucose 1-phosphate <=> Diphosphate + dTDP-glucose (R02328, EC 2.7.7.24). Catalysed by glucose-1-phosphate thymidylyltransferase: JCM7686_3098.
(2) dTDP-glucose <=> dTDP-4-oxo-6-deoxy-D-glucose. dTDP-glucose <=> dTDP-4-oxo-6-deoxy-D-glucose + H2O (R06513, EC 4.2.1.46). Catalysed by dTDP-glucose 4,6-dehydratase: JCM7686_3100.
(3) dTDP-4-oxo-6-deoxy-D-glucose <=> dTDP-4-dehydro-beta-L-rhamnose (R06514, EC 5.1.3.13). Catalysed by dTDP-4-dehydrorhamnose 3,5-epimerase: JCM7686_3101.
(4) dTDP-4-dehydro-beta-L-rhamnose <=> dTDP-L-rhamnose. dTDP-L-rhamnose + NADP+ <=> dTDP-4-dehydro-beta-L-rhamnose + NADPH + H+ (R02777, EC 1.1.1.133). Catalysed by dTDP-4-dehydrorhamnose reductase: JCM7686_3099.

Reaction sequence 7
(1) L-Serine <=> O-Acetyl-L-serine. L-Serine + Acetyl-CoA <=> O-Acetyl-L-serine + CoA (R00586, EC 2.3.1.30). Catalysed by serine O-acetyltransferase: JCM7686_0609, JCM7686_1192, JCM7686_pAMI5p008.
(2) O-Acetyl-L-serine + Hydrogen sulfide <=> L-Cysteine. O-Acetyl-L-serine + Hydrogen sulfide <=> L-Cysteine + Acetate (R00897, EC 2.5.1.47). Catalysed by cysteine synthase: JCM7686_1027, JCM7686_pAMI5p186.

Reaction sequence 8 (genes listed for only part of it)
(1) 5-Phospho-alpha-D-ribose 1-diphosphate <=> 1-(5-Phospho-D-ribosyl)-ATP. 1-(5-Phospho-D-ribosyl)-ATP + Diphosphate <=> ATP + 5-Phospho-alpha-D-ribose 1-diphosphate (R01071, EC 2.4.2.17). Catalysed by ATP phosphoribosyltransferase: JCM7686_0852; ATP phosphoribosyltransferase regulatory subunit: JCM7686_0851.
(2) 1-(5-Phospho-D-ribosyl)-ATP <=> Phosphoribosyl-AMP. 1-(5-Phospho-D-ribosyl)-ATP + H2O <=> Phosphoribosyl-AMP + Diphosphate (R04035, EC 3.6.1.31). Catalysed by phosphoribosyl-ATP pyrophosphohydrolase: JCM7686_0888.
(3) Phosphoribosyl-AMP <=> 5-(5-Phospho-D-ribosylaminoformimino)-1-(5-phosphoribosyl)-imidazole-4-carboxamide. Phosphoribosyl-AMP + H2O <=> 5-(5-Phospho-D-ribosylaminoformimino)-1-(5-phosphoribosyl)-imidazole-4-carboxamide (R04037, EC 3.5.4.19). Catalysed by phosphoribosyl-AMP cyclohydrolase: JCM7686_2215.
(4) 5-(5-Phospho-D-ribosylaminoformimino)-1-(5-phosphoribosyl)-imidazole-4-carboxamide <=> N-(5'-Phospho-D-1'-ribulosylformimino)-5-amino-1-(5''-phospho-D-ribosyl)-4-imidazolecarboxamide (R04640, EC 5.3.1.16). Catalysed by phosphoribosylformimino-5-aminoimidazole carboxamide ribotide isomerase: JCM7686_0891.
(5) N-(5'-Phospho-D-1'-ribulosylformimino)-5-amino-1-(5''-phospho-D-ribosyl)-4-imidazolecarboxamide <=> D-erythro-1-(Imidazol-4-yl)glycerol 3-phosphate. N-(5'-Phospho-D-1'-ribulosylformimino)-5-amino-1-(5''-phospho-D-ribosyl)-4-imidazolecarboxamide + L-Glutamine <=> D-erythro-1-(Imidazol-4-yl)glycerol 3-phosphate + 1-(5'-Phosphoribosyl)-5-amino-4-imidazolecarboxamide + L-Glutamate (R04558, EC 4.3.2.10). Catalysed by imidazole glycerol-phosphate synthase subunit HisF: JCM7686_0889; imidazole glycerol-phosphate synthase subunit HisH: JCM7686_0893.
(6) D-erythro-1-(Imidazol-4-yl)glycerol 3-phosphate <=> 3-(Imidazol-4-yl)-2-oxopropyl phosphate. D-erythro-1-(Imidazol-4-yl)glycerol 3-phosphate <=> 3-(Imidazol-4-yl)-2-oxopropyl phosphate + H2O (R03457, EC 4.2.1.19). Catalysed by imidazoleglycerol-phosphate dehydratase: JCM7686_0894.
(7) 3-(Imidazol-4-yl)-2-oxopropyl phosphate <=> L-Histidinol phosphate. L-Histidinol phosphate + 2-Oxoglutarate <=> 3-(Imidazol-4-yl)-2-oxopropyl phosphate + L-Glutamate (R03243, EC 2.6.1.9). Catalysed by histidinol-phosphate aminotransferase: JCM7686_0461, JCM7686_0961.
(8) L-Histidinol phosphate <=> L-Histidinol. Reaction R03013. No gene is listed for this step.
(9) L-Histidinol <=> L-Histidinal. L-Histidinol + NAD+ <=> L-Histidinal + NADH + H+ (R03012, EC 1.1.1.23). Catalysed by histidinol dehydrogenase: JCM7686_0832.
(10) L-Histidinal <=> L-Histidine. L-Histidinal + H2O + NAD+ <=> L-Histidine + NADH + H+ (R01163, EC 1.1.1.23). Catalysed by histidinol dehydrogenase: JCM7686_0832.

Reaction sequence 9 (genes listed for only part of it)
(1) D-Ribulose 1,5-bisphosphate <=> 2-Phosphoglycolate + 3-Phospho-D-glycerate. Reaction R03140. No gene is listed for this step.
(2) 2-Phosphoglycolate <=> Glycolate. 2-Phosphoglycolate + H2O <=> Glycolate + Orthophosphate (R01334, EC 3.1.3.18). Catalysed by phosphoglycolate phosphatase: JCM7686_1502, JCM7686_2521, JCM7686_3177.
(3) Glycolate + Oxygen <=> Glyoxylate + Hydrogen peroxide (R00475, EC 1.1.3.15). Catalysed by glycolate dehydrogenase FAD-linked subunit: JCM7686_2356; glycolate dehydrogenase FAD-binding subunit: JCM7686_2355; glycolate dehydrogenase iron-sulfur subunit: JCM7686_2354.
(4) Hydrogen peroxide <=> Oxygen. 2 Hydrogen peroxide <=> Oxygen + 2 H2O (R00009, EC 1.11.1.6). Catalysed by catalase: JCM7686_pAMI4p330.
(5) From the product of step 3: Glyoxylate + L-Glutamate <=> 2-Oxoglutarate + Glycine. Glycine + 2-Oxoglutarate <=> Glyoxylate + L-Glutamate (R00372, EC 2.6.1.44, 2.6.1.-). Catalysed by alanine-glyoxylate transaminase / serine-glyoxylate transaminase / serine-pyruvate transaminase: JCM7686_1647; 2-aminoadipate transaminase: JCM7686_0209.
Alternative to step 5: Glyoxylate => Glycine. L-Alanine + Glyoxylate <=> Pyruvate + Glycine (R00369, EC 2.6.1.44, 2.6.1.-). Catalysed by alanine-glyoxylate transaminase / serine-glyoxylate transaminase / serine-pyruvate transaminase: JCM7686_1647; 2-aminoadipate transaminase: JCM7686_0209.
(6) Glycine <=> L-Serine. 5,10-Methylenetetrahydrofolate + Glycine + H2O <=> Tetrahydrofolate + L-Serine (R00945, EC 2.1.2.1). Catalysed by glycine hydroxymethyltransferase: JCM7686_1666, JCM7686_2770, JCM7686_2900, JCM7686_pAMI5p249.
(7) L-Serine + Glyoxylate <=> Hydroxypyruvate + Glycine (R00588, EC 2.6.1.45). Catalysed by alanine-glyoxylate transaminase / serine-glyoxylate transaminase / serine-pyruvate transaminase: JCM7686_1647.
(8) Hydroxypyruvate <=> D-Glycerate. D-Glycerate + NAD+ <=> Hydroxypyruvate + NADH + H+ (R01388, EC 1.1.1.26, 1.1.1.81). Catalysed by glyoxylate reductase: JCM7686_2867; glyoxylate/hydroxypyruvate reductase: JCM7686_1610. Alternatively: D-Glycerate + NADP+ <=> Hydroxypyruvate + NADPH + H+ (R01392, EC 1.1.1.79, 1.1.1.81). Catalysed by glyoxylate/hydroxypyruvate reductase: JCM7686_1610.
(9) D-Glycerate <=> 3-Phospho-D-glycerate. Reaction R01514. No gene is listed for this step.
(10) From the product of step 7: Glycine <=> Ammonia. Glycine + Tetrahydrofolate + NAD+ <=> 5,10-Methylenetetrahydrofolate + Ammonia + CO2 + NADH + H+ (R01221, EC 1.4.1.27). Catalysed by glycine cleavage system P protein (glycine dehydrogenase): JCM7686_3375; glycine cleavage system P protein (glycine dehydrogenase) subunit 1: JCM7686_pAMI4p131; glycine cleavage system P protein (glycine dehydrogenase) subunit 2: JCM7686_pAMI4p132; dihydrolipoyl dehydrogenase: JCM7686_2526, JCM7686_2588, JCM7686_3331; glycine cleavage system T protein (aminomethyltransferase): JCM7686_3377, JCM7686_pAMI1p090, JCM7686_pAMI6p069, JCM7686_pAMI6p074; glycine cleavage system H protein: JCM7686_3376.

Reaction sequence 10 (genes listed for only part of it)
(1) GTP <=> 2,5-Diamino-6-(5-phospho-D-ribosylamino)pyrimidin-4(3H)-one. GTP + 4 H2O <=> Formate + 2,5-Diamino-6-(5-phospho-D-ribosylamino)pyrimidin-4(3H)-one + 2 Orthophosphate (R00425, EC 3.5.4.25). Catalysed by GTP cyclohydrolase II: JCM7686_3404; 3,4-dihydroxy 2-butanone 4-phosphate synthase / GTP cyclohydrolase II: JCM7686_1541.
(2) 2,5-Diamino-6-(5-phospho-D-ribosylamino)pyrimidin-4(3H)-one <=> 5-Amino-6-(5'-phosphoribosylamino)uracil. 2,5-Diamino-6-(5-phospho-D-ribosylamino)pyrimidin-4(3H)-one + H2O <=> 5-Amino-6-(5'-phosphoribosylamino)uracil + Ammonia (R03459, EC 3.5.4.26). Catalysed by diaminohydroxyphosphoribosylaminopyrimidine deaminase / 5-amino-6-(5-phosphoribosylamino)uracil reductase: JCM7686_1546.
(3) 5-Amino-6-(5'-phosphoribosylamino)uracil <=> 5-Amino-6-(5'-phospho-D-ribitylamino)uracil. 5-Amino-6-(5'-phospho-D-ribitylamino)uracil + NADP+ <=> 5-Amino-6-(5'-phosphoribosylamino)uracil + NADPH + H+ (R03458, EC 1.1.1.193). Catalysed by diaminohydroxyphosphoribosylaminopyrimidine deaminase / 5-amino-6-(5-phosphoribosylamino)uracil reductase: JCM7686_1546.
(4) 5-Amino-6-(5'-phospho-D-ribitylamino)uracil <=> 5-Amino-6-(1-D-ribitylamino)uracil. Reaction R07280. No gene is listed for this step.
(5) New starting compound: D-Ribulose 5-phosphate <=> L-3,4-Dihydroxybutan-2-one 4-phosphate. D-Ribulose 5-phosphate <=> L-3,4-Dihydroxybutan-2-one 4-phosphate + Formate (R07281, EC 4.1.99.12). Catalysed by 3,4-dihydroxy 2-butanone 4-phosphate synthase / GTP cyclohydrolase II: JCM7686_1541.
(6) 5-Amino-6-(1-D-ribitylamino)uracil + L-3,4-Dihydroxybutan-2-one 4-phosphate <=> 6,7-Dimethyl-8-(D-ribityl)lumazine. 5-Amino-6-(1-D-ribitylamino)uracil + L-3,4-Dihydroxybutan-2-one 4-phosphate <=> 6,7-Dimethyl-8-(D-ribityl)lumazine + 2 H2O + Orthophosphate (R04457, EC 2.5.1.78). Catalysed by 6,7-dimethyl-8-ribityllumazine synthase: JCM7686_1540, JCM7686_2597.
(7) 6,7-Dimethyl-8-(D-ribityl)lumazine <=> Riboflavin. 2 6,7-Dimethyl-8-(D-ribityl)lumazine <=> Riboflavin + 5-Amino-6-(1-D-ribitylamino)uracil (R00066, EC 2.5.1.9). Catalysed by riboflavin synthase: JCM7686_1543.
(8) Riboflavin <=> FMN. ATP + Riboflavin <=> ADP + FMN (R00549, EC 2.7.1.26). Catalysed by riboflavin kinase / FMN adenylyltransferase: JCM7686_1381, JCM7686_pAMI6p008.
(9) FMN <=> FAD. ATP + FMN <=> Diphosphate + FAD (R00161, EC 2.7.7.2). Catalysed by riboflavin kinase / FMN adenylyltransferase: JCM7686_1381, JCM7686_pAMI6p008.

Reaction sequence 11 (genes listed for only part of it)
(1) D-Glyceraldehyde 3-phosphate + Pyruvate <=> 1-Deoxy-D-xylulose 5-phosphate. Pyruvate + D-Glyceraldehyde 3-phosphate <=> 1-Deoxy-D-xylulose 5-phosphate + CO2 (R05636, EC 2.2.1.7). Catalysed by 1-deoxy-D-xylulose-5-phosphate synthase: JCM7686_0229.
(2) 1-Deoxy-D-xylulose 5-phosphate <=> 2-C-Methyl-D-erythritol 4-phosphate. 2-C-Methyl-D-erythritol 4-phosphate + NADP+ <=> 1-Deoxy-D-xylulose 5-phosphate + NADPH + H+ (R05688, EC 1.1.1.267). Catalysed by 1-deoxy-D-xylulose-5-phosphate reductoisomerase: JCM7686_1877.
(3) 2-C-Methyl-D-erythritol 4-phosphate <=> 4-(Cytidine 5'-diphospho)-2-C-methyl-D-erythritol. 2-C-Methyl-D-erythritol 4-phosphate + CTP <=> 4-(Cytidine 5'-diphospho)-2-C-methyl-D-erythritol + Diphosphate (R05633, EC 2.7.7.60). Catalysed by 2-C-methyl-D-erythritol 4-phosphate cytidylyltransferase / 2-C-methyl-D-erythritol 2,4-cyclodiphosphate synthase: JCM7686_1386.
(4) 4-(Cytidine 5'-diphospho)-2-C-methyl-D-erythritol <=> 2-Phospho-4-(cytidine 5'-diphospho)-2-C-methyl-D-erythritol. 4-(Cytidine 5'-diphospho)-2-C-methyl-D-erythritol + ATP <=> 2-Phospho-4-(cytidine 5'-diphospho)-2-C-methyl-D-erythritol + ADP (R05634, EC 2.7.1.148). Catalysed by 4-diphosphocytidyl-2-C-methyl-D-erythritol kinase: JCM7686_0249.
(5) 2-Phospho-4-(cytidine 5'-diphospho)-2-C-methyl-D-erythritol <=> 2-C-Methyl-D-erythritol 2,4-cyclodiphosphate. 2-Phospho-4-(cytidine 5'-diphospho)-2-C-methyl-D-erythritol <=> 2-C-Methyl-D-erythritol 2,4-cyclodiphosphate + CMP (R05637, EC 4.6.1.12). Catalysed by 2-C-methyl-D-erythritol 4-phosphate cytidylyltransferase / 2-C-methyl-D-erythritol 2,4-cyclodiphosphate synthase: JCM7686_1386.
(6) 2-C-Methyl-D-erythritol 2,4-cyclodiphosphate <=> 1-Hydroxy-2-methyl-2-butenyl 4-diphosphate. 2-C-Methyl-D-erythritol 2,4-cyclodiphosphate + 2 Reduced ferredoxin <=> 1-Hydroxy-2-methyl-2-butenyl 4-diphosphate + H2O + 2 Oxidized ferredoxin (R08689, EC 1.17.7.1). Catalysed by (E)-4-hydroxy-3-methylbut-2-enyl-diphosphate synthase: JCM7686_1343. Alternatively: 1-Hydroxy-2-methyl-2-butenyl 4-diphosphate + H2O + Oxidized flavodoxin <=> 2-C-Methyl-D-erythritol 2,4-cyclodiphosphate + Reduced flavodoxin (R10859, EC 1.17.7.3). Catalysed by (E)-4-hydroxy-3-methylbut-2-enyl-diphosphate synthase: JCM7686_1343.
(7) 1-Hydroxy-2-methyl-2-butenyl 4-diphosphate <=> Isopentenyl diphosphate. 1-Hydroxy-2-methyl-2-butenyl 4-diphosphate + 2 Reduced ferredoxin + 2 H+ <=> Isopentenyl diphosphate + 2 Oxidized ferredoxin + H2O (R05884, EC 1.17.7.4). Catalysed by 4-hydroxy-3-methylbut-2-en-1-yl diphosphate reductase: JCM7686_2374.
(8) Isopentenyl diphosphate <=> Dimethylallyl diphosphate. Reaction R01123. No gene is listed for this step.

Reaction sequence 12 (genes listed for only part of it)
(1) L-Aspartate <=> 4-Phospho-L-aspartate. ATP + L-Aspartate <=> ADP + 4-Phospho-L-aspartate (R00480, EC 2.7.2.4). Catalysed by aspartate kinase: JCM7686_2962.
(2) 4-Phospho-L-aspartate <=> L-Aspartate 4-semialdehyde. L-Aspartate 4-semialdehyde + Orthophosphate + NADP+ <=> 4-Phospho-L-aspartate + NADPH + H+ (R02291, EC 1.2.1.11). Catalysed by aspartate-semialdehyde dehydrogenase: JCM7686_3419.
(3) L-Aspartate 4-semialdehyde <=> (2S,4S)-4-Hydroxy-2,3,4,5-tetrahydrodipicolinate. L-Aspartate 4-semialdehyde + Pyruvate <=> (2S,4S)-4-Hydroxy-2,3,4,5-tetrahydrodipicolinate + H2O (R10147, EC 4.3.3.7). Catalysed by 4-hydroxy-tetrahydrodipicolinate synthase: JCM7686_0491, JCM7686_1800.
(4) (2S,4S)-4-Hydroxy-2,3,4,5-tetrahydrodipicolinate <=> 2,3,4,5-Tetrahydrodipicolinate. 2,3,4,5-Tetrahydrodipicolinate + NAD+ + H2O <=> (2S,4S)-4-Hydroxy-2,3,4,5-tetrahydrodipicolinate + NADH + H+ (R04198, EC 1.17.1.8). Catalysed by 4-hydroxy-tetrahydrodipicolinate reductase: JCM7686_3447. Alternatively: 2,3,4,5-Tetrahydrodipicolinate + NADP+ + H2O <=> (2S,4S)-4-Hydroxy-2,3,4,5-tetrahydrodipicolinate + NADPH + H+ (R04199, EC 1.17.1.8). Catalysed by 4-hydroxy-tetrahydrodipicolinate reductase: JCM7686_3447.
(5) 2,3,4,5-Tetrahydrodipicolinate <=> LL-2,6-Diaminoheptanedioate. Reaction R07613. No gene is listed for this step.
(6) LL-2,6-Diaminoheptanedioate <=> meso-2,6-Diaminoheptanedioate (R02735, EC 5.1.1.7). Catalysed by diaminopimelate epimerase: JCM7686_0224.
(7) meso-2,6-Diaminoheptanedioate <=> L-Lysine. meso-2,6-Diaminoheptanedioate <=> L-Lysine + CO2 (R00451, EC 4.1.1.20). Catalysed by diaminopimelate decarboxylase: JCM7686_0520, JCM7686_pAMI5p005.

Reaction sequence 13 (genes listed for only part of it)
(1) L-Glutamate <=> L-Glutamyl-tRNA(Glu). tRNA(Glu) + L-Glutamate + ATP <=> L-Glutamyl-tRNA(Glu) + Diphosphate + AMP (R05578, EC 6.1.1.17). Catalysed by glutamyl-tRNA synthetase: JCM7686_2340, JCM7686_2948.
(2) L-Glutamyl-tRNA(Glu) <=> (S)-4-Amino-5-oxopentanoate. Reaction R04109. No gene is listed for this step.
(3) (S)-4-Amino-5-oxopentanoate <=> 5-Aminolevulinate. Reaction R02272. No gene is listed for this step.
(4) 5-Aminolevulinate <=> Porphobilinogen. 2 5-Aminolevulinate <=> Porphobilinogen + 2 H2O (R00036, EC 4.2.1.24). Catalysed by porphobilinogen synthase: JCM7686_2158.
(5) Porphobilinogen <=> Hydroxymethylbilane. Reaction R00084. No gene is listed for this step.
(6) Hydroxymethylbilane <=> Uroporphyrinogen III. Hydroxymethylbilane <=> Uroporphyrinogen III + H2O (R03165, EC 4.2.1.75). Catalysed by uroporphyrinogen-III synthase: JCM7686_0543.
(7) Uroporphyrinogen III <=> Coproporphyrinogen III. Uroporphyrinogen III <=> Coproporphyrinogen III + 4 CO2 (R03197, EC 4.1.1.37). Catalysed by uroporphyrinogen decarboxylase: JCM7686_2367.
(8) Coproporphyrinogen III <=> Protoporphyrinogen IX. Coproporphyrinogen III + Oxygen <=> Protoporphyrinogen IX + 2 CO2 + 2 H2O (R03220, EC 1.3.3.3). Catalysed by coproporphyrinogen III oxidase: JCM7686_1120. Alternatively: Coproporphyrinogen III + 2 S-Adenosyl-L-methionine <=> Protoporphyrinogen IX + 2 CO2 + 2 L-Methionine + 2 5'-Deoxyadenosine (R06895, EC 1.3.98.3). Catalysed by oxygen-independent coproporphyrinogen III oxidase: JCM7686_1105.
(9) Protoporphyrinogen IX => Protoporphyrin. Protoporphyrinogen IX + 3 Acceptor <=> Protoporphyrin + 3 Reduced acceptor (R12605, EC 1.3.99.-). Catalysed by protoporphyrinogen IX oxidase: JCM7686_0066.
(10) Protoporphyrin <=> Heme. Protoporphyrin + Fe2+ <=> Heme + 2 H+ (R00310, EC 4.98.1.1). Catalysed by protoporphyrin/coproporphyrin ferrochelatase: JCM7686_2986.

Reaction sequence 14 (genes listed for only part of it)
(1) Chorismate <=> 4-Hydroxybenzoate. Reaction R01302. No gene is listed for this step.
(2) 4-Hydroxybenzoate + all-trans-Polyprenyl diphosphate <=> 4-Hydroxy-3-polyprenylbenzoate. all-trans-Polyprenyl diphosphate + 4-Hydroxybenzoate <=> 4-Hydroxy-3-polyprenylbenzoate + Diphosphate (R05000, EC 2.5.1.39). Catalysed by 4-hydroxybenzoate polyprenyltransferase: JCM7686_0432.
(3) 4-Hydroxy-3-polyprenylbenzoate <=> 2-Polyprenylphenol. Reaction R04985. No gene is listed for this step.

The pathway described above: Biosynthesis of secondary metabolites - Paracoccus aminophilus
KEGG pathway pami01110
Class: Pathway map
